# Sulfur metabolism - Chlamydia pneumoniae LPCoLN
KEGG pathway clp00920
Organism: Chlamydia pneumoniae LPCoLN (Prokaryotes > Bacteria > Chlamydiota > Chlamydia)
The steps and any description are KEGG's general ones. This genome's genes are matched to them by orthology.
Only part of this genome's gene assignments is listed here.
Class: Metabolism > Energy metabolism

Sulfur is an essential element for life and the metabolism of organic sulfur compounds plays an important role in the global sulfur cycle. Sulfur occurs in various oxidation states ranging from +6 in sulfate to -2 in sulfide (H2S). Sulfate reduction can occur in both an energy consuming assimilatory pathway and an energy producing dissimilatory pathway. The assimilatory pathway, which is found in a wide range of organisms, produces reduced sulfur compounds for the biosynthesis of S-containing amino acids and does not lead to direct excretion of sulfide. In the dissimilatory pathway, which is restricted to obligatory anaerobic bacterial and archaeal lineages, sulfate (or sulfur) is the terminal electron acceptor of the respiratory chain producing large quantities of inorganic sulfide. Both pathways start from the activation of sulfate by reaction with ATP to form adenylyl sulfate (APS). In the assimilatory pathway APS is converted to 3'-phosphoadenylyl sulfate (PAPS) and then reduced to sulfite, and sulfite is further reduced to sulfide by the assimilatory sulfite reductase. In the dissimilatory pathway APS is directly reduced to sulfite, and sulfite is further reduced to sulfide by the dissimilatory sulfite reductase. The capacity for oxidation of sulfur is quite widespread among bacteria and archaea, comprising phototrophs and chemolithoautotrophs. The SOX (sulfur-oxidation) system is a well-known sulfur oxidation pathway and is found in both photosynthetic and non-photosynthetic sulfur-oxidizing bacteria. Green sulfur bacteria and purple sulfur bacteria carry out anoxygenic photosynthesis with reduced sulfur compounds such as sulfide and elemental sulfur, as well as thiosulfate (in some species with the SOX system), as the electron donor for photoautotrophic growth. In some chemolithoautotrophic sulfur oxidizers (such as Thiobacillus denitrificans), it has been suggested that dissimilatory sulfur reduction enzymes operate in the reverse direction, forming a sulfur oxidation pathway from sulfite to APS and then to sulfate.

## Reactions
  Sulfite <=> Hydrogen sulfide. Hydrogen sulfide + 3 NADP+ + 3 H2O <=> Sulfite + 3 NADPH + 3 H+ (R00858, EC 1.8.1.2). Catalysed by sulfite reductase (NADPH) flavoprotein alpha-component: CPK_ORF01061.
  3'-Phosphoadenylyl sulfate => Adenylyl sulfate. 3'-Phosphoadenylyl sulfate + H2O <=> Adenylyl sulfate + Orthophosphate (R00508, EC 3.1.3.7). Catalysed by 3'(2'), 5'-bisphosphate nucleotidase: CPK_ORF00330.
